Primary amine metabolism in Salmonella enterica subsp enterica serovar Agona str 54 O 08
Subsystem of AGORA2 Salmonella enterica subsp enterica serovar Agona str 54 O 08, a genome-scale metabolic model of Salmonella enterica subsp enterica serovar Agona str 54 O 08, version 2.01. It holds 3 reactions and 3 genes.

1. Octopamine hydro-lyase (deaminating)
   p-Hydroxyphenylethanolamine <=> (4-hydroxyphenyl)acetaldehyde + Ammonium  (cytosol)
   Genes: SA54_RS27265 or WP_001530644.1

2. NADH:trimethylamine-N-oxide oxidoreductase, irreversible
   FAD + H2O + trimethylamine => FADH2 + H+ + Trimethylamine N-oxide  (cytosol)
   Genes: SA54_RS24750

3. NADH:trimethylamine-N-oxide oxidorductase, irreversible
   2 H+ + NADH + Trimethylamine N-oxide => H2O + NAD+ + trimethylamine  (cytosol)
   Genes: SA54_RS24750